One subsystem of EMBL GEMs Sutterella parvirubra YIT 11816, a genome-scale metabolic model of Sutterella parvirubra YIT 11816: 3 reactions and 2 genes.
The model file names no subsystems; reactions are grouped by the subsystem or pathway that their identifiers have in BiGG, VMH, KEGG or MetaCyc, so a group may be only a fragment of its pathway.

- Fumarate + H2O ⇌ L-Malate in the cytosol. Fumarase (EC 4.2.1.2), encoded by WP_008543095.1.
- L-Malate + NAD+ ⇌ H+ + NADH + Oxaloacetate in the cytosol. Malate dehydrogenase (EC 1.1.1.37), encoded by WP_008541950.1.
- 2-Oxoglutarate + CoA + Ferredoxin (oxidized form 4:2) → CO2 + H+ + Succinyl-CoA + Ferredoxin (reduced form 4:2) in the cytosol. Ferredoxin oxidoreductase, no gene assigned.

Subsystem: Citric Acid Cycle